Organism: Homo sapiens
Category: Metabolic

## Summary
A triglyceride (TG, triacylglycerol, TAG, or triacylglyceride) is an ester derived from glycerol and three fatty acids. Triglycerides are the main constituents of body fat in humans and other animals, as well as vegetable fat. They are also present in the blood to enable the bidirectional transference of adipose fat and blood glucose from the liver, and are a major component of human skin oils. (Wikipedia) De novo biosynthesis of triglycerides is also known as the phosphatidic acid pathway, and it is mainly associated with the liver and adipose tissue. All membrane-localized enzymes are coloured dark green in the image. First, dihydroxyacetone phosphate (or glycerone phosphate) from glycolysis is used by the cytosolic enzyme glycerol-3-phosphate dehydrogenase [NAD(+)] to synthesize sn-glycerol 3-phosphate. Second, the mitochondrial outer membrane enzyme glycerol-3-phosphate acyltransferase esterifies an acyl-group to the sn-1 position of sn-glycerol 3-phosphate to form 1-acyl-sn-glycerol 3-phosphate (lysophosphatidic acid or LPA). The next three steps are localized to the endoplasmic reticulum membrane. The enzyme 1-acyl-sn-glycerol-3-phosphate acyltransferase converts LPA into phosphatidic acid (1,2-diacyl-sn-glycerol 3-phosphate) by esterifying an acyl-group to the sn-2 position of the glycerol backbone. Next, magnesium-dependent phosphatidate phosphatase catalyzes the conversion of phosphatidic acid into diacylglycerol. Last, the enzyme diacylglycerol O-acyltransferase synthesizes triacylglycerol from diacylglycerol and a fatty acyl-CoA.

## Reactions and transport
1. NADH + Dihydroxyacetone phosphate + Hydrogen Ion => NAD + Glycerol 3-phosphate; catalysed by Glycerol-3-phosphate dehydrogenase [NAD(+)], cytoplasmic (GPD1)
2. Heneicosanoyl-CoA + Glycerol 3-phosphate => Coenzyme A + LPA(21:0/0:0); catalysed by Glycerol-3-phosphate acyltransferase 1, mitochondrial (GPAM)
3. LPA(21:0/0:0) + Tridecanoyl-CoA => Coenzyme A + PA(21:0/13:0); catalysed by 1-acyl-sn-glycerol-3-phosphate acyltransferase alpha (AGPAT1)
4. Water + PA(21:0/13:0) => Phosphate + DG(21:0/13:0/0:0); catalysed by Phosphatidate phosphatase LPIN1 (LPIN1)
5. Isodocosanoyl-CoA + DG(21:0/13:0/0:0) => Coenzyme A + TG(21:0/13:0/i-22:0); catalysed by Diacylglycerol O-acyltransferase 1 (DGAT1)

## Linked pathways
Glycolysis via Dihydroxyacetone phosphate

## Proteins
Glycerol-3-phosphate acyltransferase 1, mitochondrial (GPAM, Q9HCL2); Glycerol-3-phosphate dehydrogenase [NAD(+)], cytoplasmic (GPD1, P21695); 1-acyl-sn-glycerol-3-phosphate acyltransferase alpha (AGPAT1, Q99943); Diacylglycerol O-acyltransferase 1 (DGAT1, O75907); Phosphatidate phosphatase LPIN1 (LPIN1, Q14693)

## Metabolites
Coenzyme A; DG(21:0/13:0/0:0); Dihydroxyacetone phosphate; Glycerol 3-phosphate; Heneicosanoyl-CoA; Hydrogen Ion; Isodocosanoyl-CoA; LPA(21:0/0:0); NAD; NADH; PA(21:0/13:0); Phosphate; TG(21:0/13:0/i-22:0); Tridecanoyl-CoA; Water

## References
PMID 18238778, PMID 21873652, PMID 16214399, PMID 8944226, PMID 24549054, PMID 7772607, PMID 14702039, PMID 17974005

Pathway: De Novo Triacylglycerol Biosynthesis TG(21:0/13:0/i-22:0) (SMP0035346, PW036248)